Path2Models BMID000000140507: Biosynthesis of unsaturated fatty acids
Organism: Listeria monocytogenes serotype 4b (strain F2365)
5 reactions and 7 genes.
The model assigns no subsystems; reactions are grouped by the KEGG pathway of their KEGG reaction, so a group may be only a fragment of its pathway. Arrows are two-way because the pipeline did not curate directions.

1. R07765 (MNXR1839_i), EC 1.3.1.93
   H(+) + NADH(2-) + (2E)-Octadecenoyl-[acp] <-> Octadecanoyl-[acyl-carrier protein] + NAD(+)  (intracellular)
   Genes: LMOf2365_0990 or LMOf2365_0830
   KEGG R07765

2. R07764 (MNXR148_i), EC 4.2.1.134
   H2O + (2E)-Octadecenoyl-[acp] <-> 3-Hydroxyoctadecanoyl-[acp]  (intracellular)
   Genes: LMOf2365_2497
   KEGG R07764

3. R07763 (MNXR192_i), EC 1.1.1.100
   H(+) + 3-Oxostearoyl-[acp] + NADPH <-> 3-Hydroxyoctadecanoyl-[acp] + NADP(+)  (intracellular)
   Genes: LMOf2365_1413 or LMOf2365_1835 or LMOf2365_2806
   KEGG R07763

4. R07759 (MNXR60504_i), EC 1.1.1.-, 1.1.1.211, 1.1.1.330
   H(+) + 3-oxooctadecanoyl-CoA(4-) + NADPH <-> 3-hydroxyoctadecanoyl-CoA(4-) + NADP(+)  (intracellular)
   Genes: LMOf2365_1413 or LMOf2365_1835 or LMOf2365_2806
   KEGG R07759

5. R07762 (MNXR36453_i), EC 2.3.1.179, 2.3.1.199, 2.3.1.41
   CO(2) + 3-Oxostearoyl-[acp] + holo-[acyl-carrier protein] <-> carboxyacetyl-[acyl-carrier protein] + palmitoyl-[acyl-carrier protein]  (intracellular)
   Genes: LMOf2365_2234
   KEGG R07762

Genes: LMOf2365_0990, LMOf2365_0830, LMOf2365_2497, LMOf2365_2234, LMOf2365_1413, LMOf2365_1835, LMOf2365_2806